SRR9220228.asm1 (Gibbons-Lab/2021_microbiome_course_data): Alternate Carbon and Nitrogen source, Amines and Polyamines Metabolism
Organism: an organism or community that the file does not name
21 reactions and 13 genes.
The model file names no subsystems; reactions are grouped by the subsystem or pathway that their identifiers have in BiGG, VMH, KEGG or MetaCyc, so a group may be only a fragment of its pathway.

1. Betaine-aldehyde dehydrogenase, EC 1.2.1.8
   Betaine aldehyde + H2O + Nicotinamide adenine dinucleotide phosphate -> Glycine betaine + 2 H+ + Nicotinamide adenine dinucleotide phosphate - reduced  (cytosol)
   Genes: k141_454_58

2. Glycine betaine demethylase
   Glycine betaine + H2O + O2 -> N,N-Dimethylglycine + Formaldehyde + Hydrogen peroxide  (cytosol)
   Genes: k141_485_192

3. Dimethylglycine dehydrogenase
   N,N-Dimethylglycine + H2O + Nicotinamide adenine dinucleotide <-> Formaldehyde + H+ + Nicotinamide adenine dinucleotide - reduced + Sarcosine  (cytosol)
   Genes: k141_216_233 and k141_425_98

4. Sarcosine oxidase  tetrahydrofolate dependent
   O2 + Sarcosine + 5,6,7,8-Tetrahydrofolate -> Glycine + Hydrogen peroxide + 5,10-Methylenetetrahydrofolate  (cytosol)
   Genes: k141_484_74

5. CHOLINE-SULFATASE-RXN, EC 3.1.6.6
   Choline sulfate + H2O -> Choline + H+ + Sulfate  (cytosol)

6. Creatinase
   Creatine cytosol + H2O -> Sarcosine + Urea  (cytosol)
   Genes: k141_485_10

7. Carnitine 3 dehydrogenase
   L-Carnitine + Nicotinamide adenine dinucleotide -> 3 dehydrocarnitine + H+ + Nicotinamide adenine dinucleotide - reduced  (cytosol)

8. 3 oxoacid CoA transferase  Succinyl CoA dehydrocarnitine
   3 dehydrocarnitine + Succinyl-CoA -> 3 dehydrocarnitine coenzyme A + Succinate  (cytosol)
   Genes: k141_147_154 and k141_147_155

9. Glycine betaine CoA C acetyltransferase
   Coenzyme A + 3 dehydrocarnitine coenzyme A <-> Acetyl-CoA + Glycine betaine coenzyme A  (cytosol)
   Genes: k141_252_65

10. Glycine betaine CoA thioesterase
   Glycine betaine coenzyme A + H2O -> Coenzyme A + Glycine betaine + H+  (cytosol)

11. Gamma glutamyl delta amino valeric acid hydrolase
   Gamma glutamyl gamma delta Aminovalerate acid + H2O -> 5-Aminopentanoate + L-Glutamate  (cytosol)
   Genes: k141_219_88

12. Gamma glutamyl cadaverine synthase
   1,5-Diaminopentane + ATP + L-Glutamate -> ADP + Gamma glutamyl cadaverine synthase + H+ + Phosphate  (cytosol)
   Genes: k141_219_87

13. Gamma glutamyl cadaverine oxidase
   Gamma glutamyl cadaverine synthase + H2O + O2 -> Gamma glutamyl delta Aminopentanal + Hydrogen peroxide + Ammonium  (cytosol)
   Genes: k141_219_91

14. Gamma glutamyl delta aminovalerate dehydrogenase
   Gamma glutamyl delta Aminopentanal + H2O + Nicotinamide adenine dinucleotide <-> Gamma glutamyl gamma delta Aminovalerate acid + 2 H+ + Nicotinamide adenine dinucleotide - reduced  (cytosol)
   Genes: k141_219_90

15. Gamma glutamyl diaminopropane synthase
   1 3 Diaminopropane + ATP + L-Glutamate -> ADP + Gamma glutamyl diaminopropane + H+ + Phosphate  (cytosol)
   Genes: k141_219_87

16. Gamma glutamyl diaminopropane oxidase
   Gamma glutamyl diaminopropane + H2O + O2 -> Gamma glutamyl beta Aminopropion aldehyde + Hydrogen peroxide + Ammonium  (cytosol)
   Genes: k141_219_91

17. Gamma glutamyl beta aminopropionate dehydrogenase
   Gamma glutamyl beta Aminopropion aldehyde + H2O + Nicotinamide adenine dinucleotide <-> Gamma glutamyl gamma beta Aminopropionate + 2 H+ + Nicotinamide adenine dinucleotide - reduced  (cytosol)
   Genes: k141_219_90

18. Gamma glutamyl beta aminopropionic acid hydrolase
   Gamma glutamyl gamma beta Aminopropionate + H2O -> Beta-Alanine + L-Glutamate  (cytosol)
   Genes: k141_219_88

19. Gamma glutamyl spermidine synthase
   ATP + L-Glutamate + Spermidine -> ADP + Gamma glutamyl spermidine + H+ + Phosphate  (cytosol)
   Genes: k141_219_87

20. Gamma glutamyl spermidine oxidase
   Gamma glutamyl spermidine + H2O + O2 -> 1 3 Diaminopropane + Gamma-glutamyl-gamma-butyraldehyde + Hydrogen peroxide  (cytosol)
   Genes: k141_219_91

21. Gamma glutamyl gamma aminobutyric acid dehydrogenase
   Gamma-glutamyl-gamma-butyraldehyde + H2O + Nicotinamide adenine dinucleotide <-> Gamma-glutamyl-gamma aminobutyric acid + 2 H+ + Nicotinamide adenine dinucleotide - reduced  (cytosol)
   Genes: k141_219_90